One subsystem of AGORA2 Bacteroides finegoldii DSM 17565, a genome-scale metabolic model of Bacteroides finegoldii DSM 17565, version 2.01: 30 reactions and 19 genes.

1. glucosamine-1-phosphate N-acetyltransferase, EC 2.3.1.157
   Acetyl-CoA + D-Glucosamine 1-phosphate => N-Acetyl-D-glucosamine 1-phosphate + Coenzyme A + proton  (cytosol)
   Genes: 483215.6.1705_5_4.peg

2. glutamine synthetase (uaaAgld), EC 6.3.1.2
   ATP + Ammonium + Undecaprenyl-diphospho-N-acetylmuramoyl-(N-acetylglucosamine)-L-alanyl-D-glutamyl-L-lysyl-D-alanyl-D-alanine => ADP + proton + hydrogenphosphate + Undecaprenyl-diphospho-N-acetylmuramoyl-(N-acetylglucosamine)-L-alanyl-D-glutaminyl-L-lysyl-D-alanyl-D-alanine  (cytosol)
   Genes: 483215.6.peg.2813

3. phosphoglucosamine mutase, EC 5.4.2.10
   D-Glucosamine 1-phosphate <=> D-Glucosamine 6-phosphate  (cytosol)
   Genes: 483215.6.689_3.peg

4. DTDP-4-Dehydrorhamnose 3, 5-Epimerase, EC 5.1.3.13
   dTDP-4-dehydro-6-deoxy-alpha-D-glucose(2-) => dTDP-4-dehydro-6-deoxy-L-mannose(2-)  (cytosol)
   Genes: 483215.6.peg.2110

5. myristoyl-lipoteichoic acid synthesis (n=24), linked, N-acetylglucosamine substituted, EC 2.7.8.-
   Myristoyllipoteichoic acid (n=24), linked, unsubstituted + 24 UDP-N-acetyl-alpha-D-glucosamine(2-) <=> 24 proton + Myristoyllipoteichoic acid (n=24), linked, N-acetyl-D-glucosamine + 24 UDP  (cytosol)
   Genes: 483215.6.peg.1795 or 483215.6.peg.2031 or 483215.6.peg.2794

6. palmitoyl-lipoteichoic acid synthesis (n=24), linked, N-acetylglucosamine substituted, EC 2.7.8.-
   Palmitoyllipoteichoic acid (n=24), linked, unsubstituted + 24 UDP-N-acetyl-alpha-D-glucosamine(2-) <=> 24 proton + Palmitoyllipoteichoic acid (n=24), linked, N-acetyl-D-glucosamine + 24 UDP  (cytosol)
   Genes: 483215.6.peg.1795 or 483215.6.peg.2031 or 483215.6.peg.2794

7. stearoyl-lipoteichoic acid synthesis (n=24), linked, N-acetylglucosamine substituted, EC 2.7.8.-
   Stearoyllipoteichoic acid (n=24), linked, unsubstituted + 24 UDP-N-acetyl-alpha-D-glucosamine(2-) <=> 24 proton + Stearoyllipoteichoic acid (n=24), linked, N-acetyl-D-glucosamine + 24 UDP  (cytosol)
   Genes: 483215.6.peg.1795 or 483215.6.peg.2031 or 483215.6.peg.2794

8. anteisopentadecanoyl-lipoteichoic acid synthesis (n=24), linked, N-acetylglucosamine substituted, EC 2.7.8.-
   Anteisopentadecanoyllipoteichoic acid (n=24), linked, unsubstituted + 24 UDP-N-acetyl-alpha-D-glucosamine(2-) <=> Anteisopentadecanoyllipoteichoic acid (n=24), linked, N-acetyl-D-glucosamine + 24 proton + 24 UDP  (cytosol)
   Genes: 483215.6.peg.1795 or 483215.6.peg.2031 or 483215.6.peg.2794

9. anteisoheptadecanoyl-lipoteichoic acid synthesis (n=24), linked, N-acetylglucosamine substituted, EC 2.7.8.-
   Anteisoheptadecanoyllipoteichoic acid (n=24), linked, unsubstituted + 24 UDP-N-acetyl-alpha-D-glucosamine(2-) <=> Anteisoheptadecanoyllipoteichoic acid (n=24), linked, N-acetyl-D-glucosamine + 24 proton + 24 UDP  (cytosol)
   Genes: 483215.6.peg.1795 or 483215.6.peg.2031 or 483215.6.peg.2794

10. isotetradecanoyl-lipoteichoic acid synthesis (n=24), linked, N-acetylglucosamine substituted, EC 2.7.8.-
   Isotetradecanoyllipoteichoic acid (n=24), linked, unsubstituted + 24 UDP-N-acetyl-alpha-D-glucosamine(2-) <=> 24 proton + Isotetradecanoyllipoteichoic acid (n=24), linked, N-acetyl-D-glucosamine + 24 UDP  (cytosol)
   Genes: 483215.6.peg.1795 or 483215.6.peg.2031 or 483215.6.peg.2794

11. isopentadecanoyl-lipoteichoic acid synthesis (n=24), linked, N-acetylglucosamine substituted, EC 2.7.8.-
   Isopentadecanoyllipoteichoic acid (n=24), linked, unsubstituted + 24 UDP-N-acetyl-alpha-D-glucosamine(2-) <=> 24 proton + Isopentadecanoyllipoteichoic acid (n=24), linked, N-acetyl-D-glucosamine + 24 UDP  (cytosol)
   Genes: 483215.6.peg.1795 or 483215.6.peg.2031 or 483215.6.peg.2794

12. isohexadecanoyl-lipoteichoic acid synthesis (n=24), linked, N-acetylglucosamine substituted, EC 2.7.8.-
   Isohexadecanoyllipoteichoic acid (n=24), linked, unsubstituted + 24 UDP-N-acetyl-alpha-D-glucosamine(2-) <=> 24 proton + Isohexadecanoyllipoteichoic acid (n=24), linked, N-acetyl-D-glucosamine + 24 UDP  (cytosol)
   Genes: 483215.6.peg.1795 or 483215.6.peg.2031 or 483215.6.peg.2794

13. isoheptadecanoyl-lipoteichoic acid synthesis (n=24), linked, N-acetylglucosamine substituted, EC 2.7.8.-
   Isoheptadecanoyllipoteichoic acid (n=24), linked, unsubstituted + 24 UDP-N-acetyl-alpha-D-glucosamine(2-) <=> 24 proton + Isoheptadecanoyllipoteichoic acid (n=24), linked, N-acetyl-D-glucosamine + 24 UDP  (cytosol)
   Genes: 483215.6.peg.1795 or 483215.6.peg.2031 or 483215.6.peg.2794

14. teichuronic acid n=45 unlinked GalNAc-GlcA repeated
   45 UDP-N-acetyl-D-galactosamine(2-) + 45 UDP-D-glucuronate <=> 45 proton + teichuronic acid (GlcA + GalNac, 45 repeating unit) + 45 UDP + 45 UMP  (cytosol)
   Genes: 483215.6.peg.3151

15. UDP-N-acetylenolpyruvoylglucosamine reductase, EC 1.1.1.158
   proton + Nicotinamide adenine dinucleotide phosphate - reduced + UDP-N-acetyl-3-O-(1-carboxyvinyl)-D-glucosamine => Nicotinamide adenine dinucleotide phosphate + UDP-N-acetylmuramate  (cytosol)
   Genes: 483215.6.peg.235

16. UDP-N-acetylmuramoyl-L-alanine synthetase, EC 6.3.2.8
   L-alanine + ATP + UDP-N-acetylmuramate => ADP + proton + hydrogenphosphate + UDP-N-acetylmuramoyl-L-alanine  (cytosol)
   Genes: 483215.6.peg.3199

17. UDP-N-acetylmuramoyl-L-alanyl-D-glutamate synthetase, EC 6.3.2.9
   ATP + D-Glutamate + UDP-N-acetylmuramoyl-L-alanine => ADP + proton + hydrogenphosphate + UDP-N-acetylmuramoyl-L-alanyl-D-glutamate  (cytosol)
   Genes: 483215.6.peg.3202

18. UDP-N-acetylmuramoyl-L-alanyl-D-glutamyl-meso-2,6-diaminopimelate synthetase, EC 6.3.2.13
   meso-2,6-Diaminoheptanedioate + ATP + UDP-N-acetylmuramoyl-L-alanyl-D-glutamate => ADP + proton + hydrogenphosphate + UDP-N-acetylmuramoyl-L-alanyl-D-gamma-glutamyl-meso-2,6-diaminopimelate  (cytosol)
   Genes: 483215.6.peg.3204

19. UDP-N-acetylmuramoyl-L-alanyl-D-glutamyl-meso-2,6-diaminopimeloyl-D-alanyl-D-alanine synthetase, EC 6.3.2.15
   D-Alanyl-D-alanine + ATP + UDP-N-acetylmuramoyl-L-alanyl-D-gamma-glutamyl-meso-2,6-diaminopimelate => ADP + proton + hydrogenphosphate + UDP-N-acetylmuramoyl-L-alanyl-D-glutamyl-meso-2,6-diaminopimeloyl-D-alanyl-D-alanine  (cytosol)
   Genes: 483215.6.peg.1338 or 483215.6.peg.2835

20. phospho-N-acetylmuramoyl-pentapeptide-transferase (meso-2,6-diaminopimelate), EC 2.7.8.13
   Undecaprenyl phosphate + UDP-N-acetylmuramoyl-L-alanyl-D-glutamyl-meso-2,6-diaminopimeloyl-D-alanyl-D-alanine => Undecaprenyl-diphospho-N-acetylmuramoyl-L-alanyl-D-glutamyl-meso-2,6-diaminopimeloyl-D-alanyl-D-alanine + UMP  (cytosol)
   Genes: 483215.6.peg.3203

21. UDP-N-acetylglucosamine-N-acetylmuramyl-(pentapeptide)pyrophosphoryl-undecaprenol N-acetylglucosamine transferase, EC 2.4.1.227
   UDP-N-acetyl-alpha-D-glucosamine(2-) + Undecaprenyl-diphospho-N-acetylmuramoyl-L-alanyl-D-glutamyl-meso-2,6-diaminopimeloyl-D-alanyl-D-alanine => proton + Undecaprenyl-diphospho-N-acetylmuramoyl-(N-acetylglucosamine)-L-ala-D-glu-meso-2,6-diaminopimeloyl-D-ala-D-ala + UDP  (cytosol)
   Genes: 483215.6.peg.3200

22. glutamine synthetase (uaagmda), EC 6.3.1.2
   ATP + Ammonium + Undecaprenyl-diphospho-N-acetylmuramoyl-(N-acetylglucosamine)-L-ala-D-glu-meso-2,6-diaminopimeloyl-D-ala-D-ala => ADP + proton + hydrogenphosphate + Undecaprenyl-diphospho-N-acetylmuramoyl-(N-acetylglucosamine)-L-alanyl-D-glutaminyl-meso-2,6-diaminopimeloyl-D-alanyl-D-alanine  (cytosol)
   Genes: 483215.6.peg.2813

23. Peptidoglycan subunit synthesis
   Peptidoglycan polymer (n-1 subunits) + proton + Undecaprenyl-diphospho-N-acetylmuramoyl-(N-acetylglucosamine)-L-ala-D-glu-meso-2,6-diaminopimeloyl-D-ala-D-ala => Peptidoglycan polymer (n subunits) + Carbon dioxide + Undecaprenyl diphosphate  (cytosol)
   Genes: 483215.6.peg.2466

24. undecaprenyl-diphosphatase, EC 3.6.1.27
   Water + Undecaprenyl diphosphate => proton + hydrogenphosphate + Undecaprenyl phosphate  (cytosol)
   Genes: 483215.6.peg.3554

25. UDP-N-acetylglucosamine:undecaprenylphosphate N-acetylglucosamine -1-phosphate transferase, EC 2.7.8.33
   UDP-N-acetyl-alpha-D-glucosamine(2-) + Undecaprenyl phosphate => UMP + Undecaprenyl diphospho N-acetyl-glucosamine  (cytosol)
   Genes: 483215.6.peg.1795 or 483215.6.peg.2031 or 483215.6.peg.2794

26. phospho-N-acetylmuramoyl-pentapeptide-transferase (gamma-glutamate), EC 2.7.8.13
   UDP-N-acetylmuramoyl-L-alanyl-gamma-D-glutamyl-L-lysyl-D-alanyl-D-alanine + Undecaprenyl phosphate => Undecaprenyl-diphospho-N-acetylmuramoyl-L-alanyl-gamma-D-glutamyl-L-lysyl-D-alanyl-D-alanine + UMP  (cytosol)
   Genes: 483215.6.peg.3203

27. UDP-N-acetylglucosamine-N-acetylmuramyl-(pentapeptide)pyrophosphoryl-undecaprenol N-acetylglucosamine transferase, EC 2.4.1.227
   Undecaprenyl-diphospho-N-acetylmuramoyl-L-alanyl-gamma-D-glutamyl-L-lysyl-D-alanyl-D-alanine + UDP-N-acetyl-alpha-D-glucosamine(2-) => proton + Undecaprenyl-diphospho-N-acetylmuramoyl-(N-acetylglucosamine)-L-alanyl-gamma-D-glutamyl-L-lysyl-D-alanyl-D-alanine + UDP  (cytosol)
   Genes: 483215.6.peg.3200

28. glutamine synthetase (uaaGgla), EC 6.3.1.2
   ATP + Ammonium + Undecaprenyl-diphospho-N-acetylmuramoyl-(N-acetylglucosamine)-L-alanyl-gamma-D-glutamyl-L-lysyl-D-alanyl-D-alanine => ADP + proton + hydrogenphosphate + Undecaprenyl-diphospho-N-acetylmuramoyl-(N-acetylglucosamine)-L-alanyl-D-isoglutaminyl-L-lysyl-D-alanyl-D-alanine  (cytosol)
   Genes: 483215.6.peg.2813

29. Undecaprenyl diphosphate synthase, EC 2.5.1.31
   Farnesyl diphosphate + 8 Isopentenyl diphosphate => 8 Diphosphate + Undecaprenyl diphosphate  (cytosol)

30. URFGTT, EC 2.1.1.-
   2-Octaprenyl-6-methoxy-1,4-benzoquinone + S-Adenosyl-L-methionine => 2-Octaprenyl-3-methyl-6-methoxy-1,4-benzoquinone + S-Adenosyl-L-homocysteine + proton  (cytosol)
   Genes: 483215.6.3828_13.peg

Genes: 483215.6.peg.1795, 483215.6.peg.2031, 483215.6.peg.2794, 483215.6.1705_5_4.peg, 483215.6.peg.2813, 483215.6.peg.3203, 483215.6.peg.2466, 483215.6.689_3.peg, 483215.6.peg.2110, 483215.6.peg.3151, 483215.6.peg.3204, 483215.6.peg.3200, 483215.6.peg.3202, 483215.6.peg.3199, 483215.6.peg.235, 483215.6.peg.3554, 483215.6.peg.1338, 483215.6.peg.2835, 483215.6.3828_13.peg

Subsystem: Cell wall biosynthesis